Reactions with no subsystem in an organism or community that the file does not name
Subsystem of AalgeraePRA339 (maureencarey/paradigm), a genome-scale metabolic model of an organism or community that the file does not name. It holds 69 reactions and 23 genes.

1. Ceramide 1 hydroxylase  24C
   Ceramide 1 Sphinganinen C240 + H+ + NADPH + O2 → Ceramide 2 Phytosphingosinen C240 + H2O + NADP+  (cytosol)
   Genes: H312_02189-t26_1-p1

2. Ceramide 1 hydroxylase  26C
   Ceramide 1 Sphinganinen C260 + H+ + NADPH + O2 → Ceramide 2 Phytosphingosinen C260 + H2O + NADP+  (cytosol)
   Genes: H312_02189-t26_1-p1

3. Fatty acid oxidation
   6 CoA + 6 H2O + 6 NAD+ + NADPH + 6 O2 + Tetradecenoyl-CoA (n-C14:1CoA) → 7 Acetyl-CoA + 6 Hydrogen peroxide + 5 H+ + 6 NADH + NADP+  (cytosol)
   Genes: H312_02759-t26_1-p1

4. Acetyl-CoA:retinol O-acyltransferase
   Acetyl-CoA + All-trans-Retinol → CoA + All-trans-Retinyl acetate  (cytosol)
   Genes: H312_00374-t26_1-p1

5. Acetyl-CoA:glycine C-acetyltransferase
   Acetyl-CoA + Glycine → L-2-Amino-3-oxobutanoate + CoA + H+  (cytosol)
   Genes: H312_00283-t26_1-p1

6. Fatty acid oxidation
   7 CoA + 7 H2O + Hexadecenoyl-CoA (n-C16:1CoA) + 7 NAD+ + 6 O2 → 8 Acetyl-CoA + 6 Hydrogen peroxide + 7 H+ + 7 NADH  (cytosol)
   Genes: H312_02759-t26_1-p1

7. Fatty acid oxidation
   8 CoA + 8 H2O + 8 NAD+ + NADPH + 8 O2 + Octadecenoyl-CoA (n-C18:1CoA) → 9 Acetyl-CoA + 8 Hydrogen peroxide + 7 H+ + 8 NADH + NADP+  (cytosol)
   Genes: H312_02759-t26_1-p1

8. Glycolipid 1 2 alpha D mannosyltransferase  Golgi apparatus
   GDP-D-mannose + alpha D mannosyl 2 beta D mannosyl diacetylchitobiosyldiphosphodolichol → GDP + H+ + alpha D mannosyl 3 beta D mannosyl diacetylchitodiphosphodolichol  (cytosol)
   Genes: H312_02868-t26_1-p1

9. Glycolipid 1 2 alpha D mannosyltransferase  Golgi apparatus
   GDP-D-mannose + alpha D mannosyl 3 beta D mannosyl diacetylchitodiphosphodolichol → GDP + H+ + alpha D Mannosyl 4 beta D mannosyl diacetylchitobiosyldiphosphodolichol  (cytosol)
   Genes: H312_02868-t26_1-p1

10. Fatty acid oxidation
   8 CoA + 8 H2O + 8 NAD+ + 7 O2 + Octadecenoyl-CoA (n-C18:1CoA) → 9 Acetyl-CoA + 7 Hydrogen peroxide + 8 H+ + 8 NADH  (cytosol)
   Genes: H312_02759-t26_1-p1

11. Fatty acid oxidation
   8 CoA + 8 H2O + 8 NAD+ + 2 NADPH + 8 O2 + Octadecynoyl CoA n C182CoA → 9 Acetyl-CoA + 8 Hydrogen peroxide + 6 H+ + 8 NADH + 2 NADP+  (cytosol)
   Genes: H312_02759-t26_1-p1

12. Fatty acid oxidation
   8 CoA + 8 H2O + 8 NAD+ + NADPH + 7 O2 + Octadecynoyl CoA n C182CoA → 9 Acetyl-CoA + 7 Hydrogen peroxide + 7 H+ + 8 NADH + NADP+  (cytosol)
   Genes: H312_02759-t26_1-p1

13. Fatty acid oxidation
   6 CoA + 6 H2O + 6 NAD+ + 5 O2 + Tetradecenoyl-CoA (n-C14:1CoA) → 7 Acetyl-CoA + 5 Hydrogen peroxide + 6 H+ + 6 NADH  (cytosol)
   Genes: H312_02759-t26_1-p1

14. Fatty acid oxidation
   8 CoA + 8 H2O + 8 NAD+ + 6 O2 + Octadecynoyl CoA n C182CoA → 9 Acetyl-CoA + 6 Hydrogen peroxide + 8 H+ + 8 NADH  (cytosol)
   Genes: H312_02759-t26_1-p1

15. OHPHM6n
   2-Octaprenyl-6-hydroxyphenol (5 repeating units) + S-Adenosyl-L-methionine → 2-Octaprenyl-6-methoxyphenol (5 repeating units) + S-Adenosyl-L-homocysteine + H+  (cytosol)
   Genes: H312_00260-t26_1-p1

16. Glycolate dehydrogenase
   Oxidized ferredoxin + Glycolate → Reduced ferredoxin + Glyoxylate  (cytosol)
   Genes: H312_02003-t26_1-p1

17. Phosphoethanolamine lipid IVa transport via vector periplasm to extracellular
   Periplasmic lipid A binding protein + 1' Phosphoethanolamin lipidIVa → 1' Phosphoethanolamin lipidIVa  (extracellular space)
   Genes: H312_00831-t26_1-p1 or H312_03010-t26_1-p1 or H312_03637-t26_1-p1

18. Dolichyl phosphate mannose  protein mannosyltransferase  endoplasmic reticular
   Dolichyl phosphate D mannose → Dolichol phosphate C15H27O4P + H+ + Mannan  (cytosol)
   Genes: (H312_02386-t26_1-p1 and H312_02386-t26_1-p1) or H312_02386-t26_1-p1

19. Phosphoglycerate kinase, chloroplast
   3-Phospho-D-glyceroyl phosphate + ADP → 3-Phospho-D-glycerate + ATP  (cytosol)
   Genes: H312_01407-t26_1-p1

20. ATP:GDP phosphotransferase, mitochondria
   ATP + GDP + H+ → ADP + GTP  (cytosol)
   Genes: H312_03331-t26_1-p1

21. Heme O monooxygenase  mitochondrial
   Heme O C49H56FeN4O5 + NADH + O2 → H2O + Heme A C49H55FeN4O6 + NAD+  (cytosol)
   Genes: H312_02003-t26_1-p1

22. Long-chain-fatty-acid-[acyl-carrier-protein] ligase (18:1(11Z))
   Acyl carrier protein + ATP + Octadecenoate (n-C18:1) → AMP + H+ + Cis-octadec-11-enoyl-[acyl-carrier protein] (n-C18:1) + Diphosphate  (cytosol)
   Genes: H312_00407-t26_1-p1

23. Acetyl CoA acyltransferase  tetracosanoyl CoA   peroxisomal
   3 Oxohexacosyl CoA + CoA → Acetyl-CoA + Tetracosanoyl CoA n C240CoA  (cytosol)
   Genes: H312_02759-t26_1-p1

24. Fatty acid oxidation  tetradecansoyl CoA   peroxisomal
   3 CoA + 3 H2O + 3 NAD+ + 3 O2 + Tetracosanoyl CoA n C240CoA → 3 Acetyl-CoA + 3 Hydrogen peroxide + 3 H+ + 3 NADH + Stearoyl-CoA (n-C18:0CoA)  (cytosol)
   Genes: H312_02759-t26_1-p1

25. Long-chain-fatty-acid-[acyl-carrier-protein] ligase (18:0)
   Acyl carrier protein + ATP + Octadecanoate (n-C18:0) → AMP + H+ + Octadecanoyl-ACP (n-C18:0ACP) + Diphosphate  (cytosol)
   Genes: H312_00407-t26_1-p1

26. Butanoyl-CoA:acetyl-CoA C-butanoyltransferase
   3-Oxohexanoyl-CoA + CoA → Acetyl-CoA + Butanoyl-CoA  (cytosol)
   Genes: H312_02759-t26_1-p1

27. ATP:dGDP phosphotransferase, mitochondria
   ATP + DGDP + H+ → ADP + DGTP  (cytosol)
   Genes: H312_03331-t26_1-p1

28. Inorganic diphosphatase
   H2O + Diphosphate → 2 Phosphate  (cytosol)
   Genes: H312_00354-t26_1-p1

29. Inorganic pyrophosphatase
   H2O + Diphosphate → 2 Phosphate  (cytosol)
   Genes: H312_00354-t26_1-p1

30. Alcohol dehydrogenase (ethanol, NADP), chloroplast
   Acetaldehyde + H+ + NADPH → Ethanol + NADP+  (cytosol)
   Genes: H312_01173-t26_1-p1

31. Fructose-bisphosphate aldolase
   Beta-D-Fructose 1,6-bisphosphate → Dihydroxyacetone phosphate + Glyceraldehyde 3-phosphate  (cytosol)
   Genes: H312_01178-t26_1-p1

32. Sedoheptulose 1,7-bisphosphate D-glyceraldehyde-3-phosphate-lyase
   Dihydroxyacetone phosphate + D-Erythrose 4-phosphate → Sedoheptulose 1,7-bisphosphate  (cytosol)
   Genes: H312_01178-t26_1-p1

33. Glycerol-3-phosphate dehydrogenase [NAD(P)]
   Dihydroxyacetone phosphate + H+ + NADPH → Glycerol 3-phosphate + NADP+  (cytosol)
   Genes: H312_01191-t26_1-p1

34. CDP diacylglycerol  serine O phosphatidyltransferae  yeast specific  mitochondrial
   0.01 CDPdiacylglycerol yeast specific + Glycerol 3-phosphate → CMP + H+ + 0.01 Phosphatidylglycerophosphate yeast specific  (cytosol)
   Genes: H312_03616-t26_1-p1

35. Palmitoyl-CoA:retinol O-acyltransferase (cis-retinol)
   Palmitoyl-CoA (n-C16:0CoA) + 11-cis-Retinol → CoA + 11-cis-Retinyl palmitate  (cytosol)
   Genes: H312_00374-t26_1-p1

36. Palmitoyl-CoA:retinol O-acyltransferase (trans-retinol)
   Palmitoyl-CoA (n-C16:0CoA) + All-trans-Retinol → CoA + All-trans-Retinyl palmitate  (cytosol)
   Genes: H312_00374-t26_1-p1

37. Acetyl CoA C acyltransferase  decanoyl CoA   peroxisomal
   3-Oxododecanoyl-CoA + CoA → Acetyl-CoA + Decanoyl-CoA (n-C10:0CoA)  (cytosol)
   Genes: H312_02759-t26_1-p1

38. Acetyl CoA C acetyltransferase  dodecanoyl   peroxisomal
   3-Oxotetradecanoyl-CoA + CoA → Acetyl-CoA + Dodecanoyl-CoA (n-C12:0CoA)  (cytosol)
   Genes: H312_02759-t26_1-p1

39. Acetyl CoA acyltransferase  tetradecanoyl CoA   peroxisomal
   3-Oxohexadecanoyl-CoA + CoA → Acetyl-CoA + Tetradecanoyl-CoA (n-C14:0CoA)  (cytosol)
   Genes: H312_02759-t26_1-p1

40. 5 aminolevulinate synthase
   Glycine + H+ + Succinyl-CoA → 5-Amino-4-oxopentanoate + CO2 + CoA  (cytosol)
   Genes: H312_00273-t26_1-p1

41. Hexanoyl-CoA:acetyl-CoA C-acyltransferase
   3-Oxooctanoyl-CoA + CoA → Acetyl-CoA + Hexanoyl-CoA (n-C6:0CoA)  (cytosol)
   Genes: H312_02759-t26_1-p1

42. Deoxyhypusine synthase  cytosolicmitochondrial
   H2O + Ubiquinone 6 + Spermidine → 1 3 Diaminopropane + 4-Aminobutanal + Ubiquinol 6  (cytosol)
   Genes: H312_00221-t26_1-p1

43. Squalene epoxidase  endoplasmic reticular  NAD
   H+ + NADH + O2 + Squalene → S Squalene 2 3 epoxide + H2O + NAD+  (cytosol)
   Genes: H312_01100-t26_1-p1

44. Alpha-carotene hydroxylase (alpha-cryptoxanthin forming)
   Alpha-Carotene + H+ + NADPH + O2 → Alpha-Cryptoxanthin + H2O + NADP+  (cytosol)
   Genes: H312_01242-t26_1-p1

45. KATp
   3-Oxoacyl-CoA + CoA → Acetyl-CoA + Acyl-CoA  (cytosol)
   Genes: H312_02759-t26_1-p1

46. Acetyl CoA C acetyltransferase  octanoyl CoA   peroxisomal
   3-Oxodecanoyl-CoA + CoA → Acetyl-CoA + Octanoyl-CoA (n-C8:0CoA)  (cytosol)
   Genes: H312_02759-t26_1-p1

47. Fatty acid oxidation  octanoyl CoA   peroxisomal
   3 CoA + 3 H2O + 3 NAD+ + 3 O2 + Octanoyl-CoA (n-C8:0CoA) → 4 Acetyl-CoA + 3 Hydrogen peroxide + 3 H+ + 3 NADH  (cytosol)
   Genes: H312_02759-t26_1-p1

48. Zeinoxanthin hydroxylase
   H+ + NADPH + O2 + Zeinoxanthin → H2O + Lutein + NADP+  (cytosol)
   Genes: H312_01242-t26_1-p1

49. Long-chain-fatty-acid-[acyl-carrier-protein] ligase (18:1(9Z))
   Acyl carrier protein + ATP + Octadecenoate (18:1(9Z)) → AMP + H+ + Cis-octadec-9-enoyl-[acyl-carrier protein] ((9Z)-n-C18:1) + Diphosphate  (cytosol)
   Genes: H312_00407-t26_1-p1

50. Fructose-bisphosphate aldolase, flagellar
   Beta-D-Fructose 1,6-bisphosphate → Dihydroxyacetone phosphate + Glyceraldehyde 3-phosphate  (cytosol)
   Genes: H312_01178-t26_1-p1

51. Long-chain-fatty-acid-[acyl-carrier-protein] ligase (14:0)
   Acyl carrier protein + ATP + Tetradecanoate (n-C14:0) → AMP + H+ + Myristoyl-ACP (n-C14:0ACP) + Diphosphate  (cytosol)
   Genes: H312_00407-t26_1-p1

52. Fructose-bisphosphate aldolase, mitochondria
   Beta-D-Fructose 1,6-bisphosphate → Dihydroxyacetone phosphate + Glyceraldehyde 3-phosphate  (cytosol)
   Genes: H312_01178-t26_1-p1

53. Long-chain-fatty-acid-[acyl-carrier-protein] ligase (16:0)
   Acyl carrier protein + ATP + Hexadecanoate (n-C16:0) → AMP + H+ + Palmitoyl-ACP (n-C16:0ACP) + Diphosphate  (cytosol)
   Genes: H312_00407-t26_1-p1

54. Long-chain-fatty-acid-[acyl-carrier-protein] ligase (16:1(9Z))
   Acyl carrier protein + ATP + Hexadecenoate (n-C16:1) → AMP + H+ + Cis-hexadec-9-enoyl-[acyl-carrier protein] (n-C16:1) + Diphosphate  (cytosol)
   Genes: H312_00407-t26_1-p1

55. Fatty acid oxidation
   7 CoA + 7 H2O + Hexadecenoyl-CoA (n-C16:1CoA) + 7 NAD+ + NADPH + 7 O2 → 8 Acetyl-CoA + 7 Hydrogen peroxide + 6 H+ + 7 NADH + NADP+  (cytosol)
   Genes: H312_02759-t26_1-p1

56. protein aggregate reaction for biomass
   0.1364 L-Alanyl-tRNA(Ala) + 0.1349 L-Arginyl-tRNA(Arg) + 0.6245 L-Asparaginyl-tRNA(Asn) + 0.2994 L-Aspartyl-tRNA(Asp) + 0.0674 L-Cysteinyl-tRNA(Cys) + 0.1 N Formylmethionyl tRNA + 0.1353 L-Glutaminyl-tRNA(Gln) + 0.3505 L-Glutamyl-tRNA(Glu) + 0.1827 Glycyl-tRNA(Gly) + 0.1063 L-Histidyl-tRNA(His) + 0.3566 L-Isoleucyl-tRNA(Ile) + 0.3405 L-Leucyl-tRNA(Leu) + 0.5124 L-Lysine-tRNA (Lys) + 0.1019 L-Methionyl-tRNA (Met) + 0.1823 L-Phenylalanyl-tRNA(Phe) + 0.1085 L-Prolyl-tRNA(Pro) + 0.3055 L-Seryl-tRNA(Ser) + 0.2045 L-Threonyl-tRNA(Thr) + 0.02095 L-Tryptophanyl-tRNA(Trp) + 0.1379 L-Tyrosyl-tRNA(Tyr) + 0.203 L-Valyl-tRNA(Val) → protein  (cytosol)

57. dgl_prod6
   1 2 Diacyl sn glycerol dihexadec 9 enoyl n C161 → diacyl - phosphatidylglycerol (total)  (cytosol)

58. lipid aggregate reaction for biomass
   0.2 acyl - phosphatidylglycerol (total) + 4 diacyl - phosphatidylglycerol (total) + 35 Phosphatidylcholine (total) + 18 Phosphatidylethanolamine (total) + 1.5 Phosphatidylglycerol (total) + 4.25 Phosphatidylinositol (total) + 0.519 holesterol + 14 Sphingomyelin (generic) + 1.5 triacylglycerols (total) → lipid  (cytosol)

59. dgl_prod3
   1 2 Diacyl sn glycerol ditetradecanoyl n C140 → diacyl - phosphatidylglycerol (total)  (cytosol)

60. dgl_prod4
   1 2 Diacyl sn glycerol ditetradec 7 enoyl n C141 → diacyl - phosphatidylglycerol (total)  (cytosol)

61. dgl_prod1
   diacylglycerols (total) → diacyl - phosphatidylglycerol (total)  (cytosol)

62. dgl_prod7
   1 2 Diacyl sn glycerol dioctadecanoyl n C180 → diacyl - phosphatidylglycerol (total)  (cytosol)

63. dgl_prod8
   1 2 Diacyl sn glycerol dioctadec 11 enoyl n C181 → diacyl - phosphatidylglycerol (total)  (cytosol)

64. dgl_prod2
   1 2 Diacyl sn glycerol didodecanoyl n C120 → diacyl - phosphatidylglycerol (total)  (cytosol)

65. dgl_prod5
   1 2 Diacyl sn glycerol dihexadecanoyl n C160 → diacyl - phosphatidylglycerol (total)  (cytosol)

66. Aromatic amino acid aminotransferase phenylalanine
   (S)-3-Methyl-2-oxopentanoate + L-Phenylalanine → L-Isoleucine + Phenylpyruvate  (cytosol)

67. generic_biomass
   0.1364 L-Alanine + 0.1349 L-Arginine + 0.6245 L-Asparagine + 0.2994 L-Aspartate + 60.01 ATP + 0.0674 L-Cysteine + 0.1353 L-Glutamine + 0.3505 L-Glutamate + 0.1827 Glycine + 0.1063 L-Histidine + 0.3566 L-Isoleucine + 0.3405 L-Leucine + 0.5124 L-Lysine + 0.1019 L-Methionine + 0.1823 L-Phenylalanine + 0.1085 L-Proline + 0.3055 L-Serine + 0.2045 L-Threonine + 0.02095 L-Tryptophan + 0.1379 L-Tyrosine + 0.203 L-Valine → 59.81 ADP + biomass + 59.81 H+ + 59.806 Phosphate  (cytosol)

68. Hydroxyacylglutathione hydrolase
   H2O + (R)-S-Lactoylglutathione → Reduced glutathione + H+ + D-Lactate + Methylglyoxal  (cytosol)

69. Cysteine lyase (nadph)
   L-Cysteine + H+ + NADPH → L-Alanine + Hydrogen sulfide + NADP+  (cytosol)

Genes: H312_02189-t26_1-p1, H312_02759-t26_1-p1, H312_02868-t26_1-p1, H312_00260-t26_1-p1, H312_03616-t26_1-p1, H312_01178-t26_1-p1, H312_02003-t26_1-p1, H312_00831-t26_1-p1, H312_03010-t26_1-p1, H312_03637-t26_1-p1, H312_02386-t26_1-p1, H312_01407-t26_1-p1, H312_03331-t26_1-p1, H312_00407-t26_1-p1, H312_00354-t26_1-p1, H312_01173-t26_1-p1, H312_00374-t26_1-p1, H312_00273-t26_1-p1, H312_01191-t26_1-p1, H312_00283-t26_1-p1, H312_00221-t26_1-p1, H312_01100-t26_1-p1, H312_01242-t26_1-p1